One subsystem of 176279.9 (emmamglass/PATHGENN), a genome-scale metabolic model of Staphylococcus epidermidis RP62A: 10 reactions and 15 genes.
The model file names no subsystems; reactions are grouped by the subsystem or pathway that their identifiers have in BiGG, VMH, KEGG or MetaCyc, so a group may be only a fragment of its pathway.
The model names genes by KEGG entries, such as sepp:SEB_01466. These are probably homologs, not this organism's own genes.

- 5-Amino-6--5-phosphoribitylaminouracil + NADP <=> NADPH + H+ + 5-Amino-6--5-phosphoribosylaminouracil in the cytosol. 5-Amino-6-(5-Phosphoribitylamino)Uracil:Nadp+ 1'-Oxidoreductase (EC 1.1.1.193), encoded by sepp:SEB_01466.
- 3 H2O + GTP => PPi + Formate + 3 H+ + 2,5-Diamino-6-(5'-phosphoribosylamino)-4-pyrimidineone in the cytosol. GTP 7,8-8,9-dihydrolase (diphosphate-forming) (EC 3.5.4.25), encoded by arn:CGK93_10245 or ser:SERP1326.
- 2,5-Diamino-6-(5'-phosphoribosylamino)-4-pyrimidineone + H2O + H+ => 5-Amino-6--5-phosphoribosylaminouracil + NH3 in the cytosol. 2,5-Diamino-6-hydroxy-4-(5-phosphoribosylamino)-pyrimidine 2-aminohydrolase (EC 3.5.4.26), encoded by sepp:SEB_01466.
- H2O + 5-Amino-6--5-phosphoribitylaminouracil => Phosphate + 4--1-D-Ribitylamino-5-aminouracil in the cytosol. 5-amino-6-(5-phosphoribitylamino)uracil phosphatase (EC 3.1.3.-, 3.1.3.104), encoded by plut:EI981_15380 or blh:BaLi_c38460 or ser:SERP0561 or lpk:LACPI_1550 or phc:BBI08_12110 or skl:C7J89_03665.
- 4--1-D-Ribitylamino-5-aminouracil + 3-4-dihydroxy-2-butanone4-phosphate => 6-7-Dimethyl-8--1-D-ribityllumazine + 2 H2O + Phosphate + H+ in the cytosol. 5-amino-6-(D-ribitylamino)uracil butanedionetransferase (EC 2.5.1.78), encoded by ser:SERP1325.
- H+ + 2 6-7-Dimethyl-8--1-D-ribityllumazine => Riboflavin + 4--1-D-Ribitylamino-5-aminouracil in the cytosol. 6,7-Dimethyl-8-(1-D-ribityl)lumazine:6,7-dimethyl-8-(1-D-ribityl) (EC 2.5.1.9), encoded by ser:SERP1327.
- ATP + Riboflavin <=> ADP + FMN in the cytosol. ATP:riboflavin 5'-phosphotransferase (EC 2.7.1.26), encoded by sbr:SY1_23010 or ser:SERP0839 or clo:HMPREF0868_0253.
- FMN + H2O => Riboflavin + Phosphate + H+ in the cytosol. Fmn Hydrolase (EC 3.1.3.-, 3.1.3.102, 3.1.3.2), encoded by prj:NCTC6933_01332 or skl:C7J89_03665.
- ATP + FMN => PPi + FAD in the cytosol. ATP:FMN adenylyltransferase (EC 2.7.7.2), encoded by sbr:SY1_23010 or ser:SERP0839 or clo:HMPREF0868_0253.
- D-Ribulose5-phosphate => Formate + H+ + 3-4-dihydroxy-2-butanone4-phosphate in the cytosol. 3,4-Dihydroxy-2-butanone 4-phosphate synthase (EC 4.1.99.12), encoded by ser:SERP1326.

Genes: prj:NCTC6933_01332, skl:C7J89_03665, ser:SERP1325, sepp:SEB_01466, arn:CGK93_10245, ser:SERP1326, plut:EI981_15380, blh:BaLi_c38460, ser:SERP0561, lpk:LACPI_1550, phc:BBI08_12110, ser:SERP1327, sbr:SY1_23010, ser:SERP0839, clo:HMPREF0868_0253

Subsystem: Riboflavin metabolism